AOryzifermentans (Anna-cell/mimeco), a genome-scale metabolic model of an organism or community that the file does not name: subsystems with one or two reactions (part 1 of 4)

cyanuric acid degradation II
- H2O + 3 H+ + Allophanate => 2 CO2 + 2 NH3 in the cytosol. Urea-1-carboxylate amidohydrolase (EC 3.5.1.54), encoded by WP_089179028.1.

cyanuric acid degradation I
- H2O + 3 H+ + Allophanate => 2 CO2 + 2 NH3 in the cytosol. Urea-1-carboxylate amidohydrolase (EC 3.5.1.54), encoded by WP_089179028.1.

glycolate and glyoxylate degradation I
- H+ + 2 Glyoxalate => CO2 + Tartronate semialdehyde in the cytosol. glyoxylate carboxy-lyase (dimerizing; tartronate-semialdehyde-forming) (EC 4.1.1.47), encoded by WP_006117449.1.
- ATP + Glycerate => H+ + ADP + 2-Phospho-D-glycerate in the cytosol. ATP:(R)-glycerate 2-phosphotransferase (EC 2.7.1.165), encoded by WP_089179856.1.

alkylnitronates degradation
- O2 + 2 2-Nitropropane => 2 H+ + 2 Nitrite + 2 Acetone in the cytosol. 2-Nitropropane:oxygen 2-oxidoreductase (EC 1.13.12.16, 1.13.11.32), encoded by WP_089179143.1 or WP_170315280.1.

BACTERIOFERRITIN-PWY
- 4 H+ + O2 + 4 Fe2+ => 2 H2O + 4 fe3 in the cytosol. Fe(II):oxygen oxidoreductase (EC 1.16.3.1), encoded by WP_089179352.1.

arsenite oxidation I (respiratory)
- 4 H+ + O2 + 4 Cytochrome c2+ => 2 H2O + 4 Cytochrome c3+ in the cytosol. Ferrocytochrome-c:oxygen oxidoreductase (EC 1.9.3.1), encoded by WP_006116680.1.

arsenite to oxygen electron transfer (via azurin)
- 4 H+ + O2 + 4 Cytochrome c2+ => 2 H2O + 4 Cytochrome c3+ in the cytosol. Ferrocytochrome-c:oxygen oxidoreductase (EC 1.9.3.1), encoded by WP_006116680.1.

NADPH to cytochrome c oxidase via plastocyanin
- 4 H+ + O2 + 4 Cytochrome c2+ => 2 H2O + 4 Cytochrome c3+ in the cytosol. Ferrocytochrome-c:oxygen oxidoreductase (EC 1.9.3.1), encoded by WP_006116680.1.
- H+ + NADP + 2 Reducedferredoxin => NADPH + 2 Oxidizedferredoxin in the cytosol. Ferredoxin:NADP+ oxidoreductase (EC 1.18.1.2, 1.6.7.1), encoded by WP_006117144.1.

dipyrromethane cofactor biosynthesis
- H2O + 4 Porphobilinogen => 4 NH3 + Hydroxymethylbilane in the cytosol. porphobilinogen:(4-[2-carboxyethyl]-3-[carboxymethyl]pyrrol-2-yl)methyltransferase (hydrolysing) (EC 2.5.1.61, 4.3.1.8), encoded by WP_035353999.1.

PWY2B4Q-9
- H2O + ATP => Phosphate + H+ + ADP in the cytosol. ATP phosphohydrolase (protein-secreting) (EC 7.1.2.2, 3.6.3.14), encoded by (WP_006116703.1 and WP_089178368.1) or WP_089179738.1 or WP_193561094.1.

arsenate detoxification III (mycothiol)
- H2O + ATP => Phosphate + H+ + ADP in the cytosol. ATP phosphohydrolase (protein-secreting) (EC 7.1.2.2, 3.6.3.14), encoded by (WP_006116703.1 and WP_089178368.1) or WP_089179738.1 or WP_193561094.1.
- H2O [cytosol] + ATP [cytosol] + fe3 [extracellular space] => Phosphate [cytosol] + H+ [cytosol] + fe3 [cytosol] + ADP [cytosol]. ATP phosphohydrolase (ferric-ion-transporting) (EC 3.6.3.30, 7.2.2.e), encoded by WP_063353254.1 or WP_089179039.1 or WP_089179223.1 or WP_089179350.1.

oleandomycin activation/inactivation
- H2O + ATP => Phosphate + H+ + ADP in the cytosol. ATP phosphohydrolase (protein-secreting) (EC 7.1.2.2, 3.6.3.14), encoded by (WP_006116703.1 and WP_089178368.1) or WP_089179738.1 or WP_193561094.1.
- H2O [cytosol] + ATP [cytosol] + Puromycin [cytosol] => Phosphate [cytosol] + H+ [cytosol] + ADP [cytosol] + Puromycin [extracellular space]. xenobiotic-transporting ATPase (EC 7.6.2.2, 3.6.3.44), encoded by WP_193561094.1.

arsenate detoxification II
- H2O + ATP => Phosphate + H+ + ADP in the cytosol. ATP phosphohydrolase (protein-secreting) (EC 7.1.2.2, 3.6.3.14), encoded by (WP_006116703.1 and WP_089178368.1) or WP_089179738.1 or WP_193561094.1.
- H2O [cytosol] + ATP [cytosol] + fe3 [extracellular space] => Phosphate [cytosol] + H+ [cytosol] + fe3 [cytosol] + ADP [cytosol]. ATP phosphohydrolase (ferric-ion-transporting) (EC 3.6.3.30, 7.2.2.e), encoded by WP_063353254.1 or WP_089179039.1 or WP_089179223.1 or WP_089179350.1.

roxarsone degradation I
- H2O + ATP => Phosphate + H+ + ADP in the cytosol. ATP phosphohydrolase (protein-secreting) (EC 7.1.2.2, 3.6.3.14), encoded by (WP_006116703.1 and WP_089178368.1) or WP_089179738.1 or WP_193561094.1.
- H2O [cytosol] + ATP [cytosol] + fe3 [extracellular space] => Phosphate [cytosol] + H+ [cytosol] + fe3 [cytosol] + ADP [cytosol]. ATP phosphohydrolase (ferric-ion-transporting) (EC 3.6.3.30, 7.2.2.e), encoded by WP_063353254.1 or WP_089179039.1 or WP_089179223.1 or WP_089179350.1.

PWY-8421
- H2O + ATP => Phosphate + H+ + ADP in the cytosol. ATP phosphohydrolase (protein-secreting) (EC 7.1.2.2, 3.6.3.14), encoded by (WP_006116703.1 and WP_089178368.1) or WP_089179738.1 or WP_193561094.1.

PWY-8422
- H2O + ATP => Phosphate + H+ + ADP in the cytosol. ATP phosphohydrolase (protein-secreting) (EC 7.1.2.2, 3.6.3.14), encoded by (WP_006116703.1 and WP_089178368.1) or WP_089179738.1 or WP_193561094.1.

PWY-8423
- H2O + ATP => Phosphate + H+ + ADP in the cytosol. ATP phosphohydrolase (protein-secreting) (EC 7.1.2.2, 3.6.3.14), encoded by (WP_006116703.1 and WP_089178368.1) or WP_089179738.1 or WP_193561094.1.

PI-ABC-TRANS
- H2O + ATP => Phosphate + H+ + ADP in the cytosol. ATP phosphohydrolase (protein-secreting) (EC 7.1.2.2, 3.6.3.14), encoded by (WP_006116703.1 and WP_089178368.1) or WP_089179738.1 or WP_193561094.1.
- H2O [cytosol] + ATP [cytosol] + Phosphate [extracellular space] => 2 Phosphate [cytosol] + H+ [cytosol] + ADP [cytosol]. phosphate-transporting ATPase (EC 7.3.2.1, 3.6.3.27), encoded by WP_006116628.1 or WP_089179738.1.

EXC-STARCH-N27
- H2O + ATP => Phosphate + H+ + ADP in the cytosol. ATP phosphohydrolase (protein-secreting) (EC 7.1.2.2, 3.6.3.14), encoded by (WP_006116703.1 and WP_089178368.1) or WP_089179738.1 or WP_193561094.1.

NA-F0F1ATPSYN
- H2O + ATP => Phosphate + H+ + ADP in the cytosol. ATP phosphohydrolase (protein-secreting) (EC 7.1.2.2, 3.6.3.14), encoded by (WP_006116703.1 and WP_089178368.1) or WP_089179738.1 or WP_193561094.1.
- Phosphate [cytosol] + H+ [cytosol] + ADP [cytosol] + 4 Na+ [extracellular space] => H2O [cytosol] + ATP [cytosol] + 4 Na+ [cytosol]. Na+ F1FO ATP synthase (EC 7.2.2.1, 3.6.3.15), encoded by WP_006116703.1 and WP_089178368.1.

iron reduction and absorption
- 2 fe3 + NADH => H+ + 2 Fe2+ + NAD in the cytosol. Fe2+:NAD+ oxidoreductase (EC 1.16.1.7), no gene assigned.

L-glutamate biosynthesis IV
- NAD + 2 L-Glutamate <=> H+ + NADH + 2-Oxoglutarate + L-Glutamine in the cytosol. L-glutamate:NAD+ oxidoreductase (transaminating) (EC 1.4.1.14), encoded by (WP_006117501.1 or WP_238331310.1) and WP_035351870.1.

glutathione-peroxide redox reactions
- NAD + 2 GSH <=> H+ + NADH + Oxidized glutathione in the cytosol. glutathione:NAD+ oxidoreductase (EC 1.8.1.7, 1.6.4.2), encoded by WP_089178363.1.
- 2 GSH + NADP <=> H+ + Oxidized glutathione + NADPH in the cytosol. glutathione:NADP+ oxidoreductase (EC 1.8.1.7, 1.6.4.2), encoded by WP_089178363.1.

ascorbate recycling (cytosolic)
- 3 H+ + NADH + 2 Ascorbate radical => NAD + 2 L-Ascorbate in the cytosol. NADH:monodehydroascorbate oxidoreductase (EC 1.6.5.4), encoded by WP_089179221.1.

NAD salvage pathway III (to nicotinamide riboside)
- H2O + NAD => 2 H+ + AMP + Nicotinamide ribonucleotide in the cytosol. NAD+ phosphohydrolase (EC 3.6.1.9, 3.6.1.19), encoded by WP_089178960.1 or WP_089179386.1.
- H2O + Deamido-NAD => 2 H+ + AMP + Nicotinate ribonucleotide in the cytosol. Deamino-NAD+ nucleotidohydrolase (EC 3.6.1.9, 3.6.1.19), encoded by WP_089178960.1 or WP_089179386.1.

L-glutamine degradation II
- H+ + 2-Oxoglutarate + L-Glutamine + NADPH => 2 L-Glutamate + NADP in the cytosol. L-Glutamate:NADP+ oxidoreductase (transaminating) (EC 1.4.1.13, 2.6.1.53), encoded by WP_006117501.1 and WP_035351870.1.

urea degradation II
- H2O + 2 H+ + Urea => CO2 + 2 NH3 in the cytosol. Urea amidohydrolase (EC 3.5.1.5), encoded by WP_089179644.1.

cyanate degradation
- H+ + H2CO3 <=> H2O + CO2 in the cytosol. carbonate hydro-lyase (carbon-dioxide-forming) (EC 4.2.1.1), encoded by WP_006116565.1 and WP_050793140.1 and WP_089178736.1 and WP_089179226.1.

CO2 fixation into oxaloacetate (anaplerotic)
- H+ + H2CO3 <=> H2O + CO2 in the cytosol. carbonate hydro-lyase (carbon-dioxide-forming) (EC 4.2.1.1), encoded by WP_006116565.1 and WP_050793140.1 and WP_089178736.1 and WP_089179226.1.
- H2O + CO2 + Phosphoenolpyruvate => Phosphate + H+ + Oxaloacetate in the cytosol. phosphate:oxaloacetate carboxy-lyase (adding phosphate;phosphoenolpyruvate-forming) (EC 4.1.1.31), no gene assigned.

NAD biosynthesis III (from nicotinamide)
- ATP + Nicotinamide ribonucleotide <=> PPi + NAD in the cytosol. ATP:nicotinamide-nucleotide adenylyltransferase (EC 2.7.7.18), encoded by WP_089178562.1.
- ATP + Nicotinate ribonucleotide <=> PPi + Deamido-NAD in the cytosol. ATP:nicotinamide-nucleotide adenylyltransferase (EC 2.7.7.18), encoded by WP_089178562.1.

NAD salvage pathway IV (from nicotinamide riboside)
- ATP + Nicotinamide ribonucleotide <=> PPi + NAD in the cytosol. ATP:nicotinamide-nucleotide adenylyltransferase (EC 2.7.7.18), encoded by WP_089178562.1.
- ATP + Nicotinate ribonucleotide <=> PPi + Deamido-NAD in the cytosol. ATP:nicotinamide-nucleotide adenylyltransferase (EC 2.7.7.18), encoded by WP_089178562.1.

guadinomine B biosynthesis
- H2O + CO2 + NH3 + 2 ATP => Phosphate + 3 H+ + 2 ADP + Carbamoylphosphate in the cytosol. Carbon-dioxide:ammonia ligase (ADP-forming,carbamate-phosphorylating) (EC 6.3.4.16, 2.7.2.5), encoded by WP_089178853.1.

flavin biosynthesis II (archaea)
- ATP + FMN <=> PPi + FAD in the cytosol. ATP:FMN adenylyltransferase (EC 2.7.7.2), encoded by WP_006116263.1.
- D-Ribulose5-phosphate => H+ + Formate + 3-4-dihydroxy-2-butanone4-phosphate in the cytosol. D-ribulose 5-phosphate formate-lyase (L-3,4-dihydroxybutan-2-one 4-phosphate-forming) (EC 4.1.99.12), encoded by WP_089179944.1.

flavin biosynthesis IV (mammalian)
- ATP + Riboflavin => H+ + ADP + FMN in the cytosol. ATP:riboflavin 5'-phosphotransferase (EC 2.7.1.26), encoded by WP_006116263.1.
- ATP + FMN <=> PPi + FAD in the cytosol. ATP:FMN adenylyltransferase (EC 2.7.7.2), encoded by WP_006116263.1.

L-methionine degradation I (to L-homocysteine)
- H2O + ATP + L-Methionine => PPi + Phosphate + H+ + S-Adenosyl-L-methionine in the cytosol. ATP:L-methionine S-adenosyltransferase (EC 2.5.1.6, 2.4.2.13), encoded by WP_089178458.1.
- H2O + ATP + Selenomethionine => PPi + Phosphate + H+ + Se-Adenosylselenomethionine in the cytosol. ATP:L-selenomethione S-adenosyltransferase (EC 2.5.1.6, 2.4.2.13), encoded by WP_089178458.1.

2'-deoxymugineic acid phytosiderophore biosynthesis
- H2O + ATP + L-Methionine => PPi + Phosphate + H+ + S-Adenosyl-L-methionine in the cytosol. ATP:L-methionine S-adenosyltransferase (EC 2.5.1.6, 2.4.2.13), encoded by WP_089178458.1.
- H2O + ATP + Selenomethionine => PPi + Phosphate + H+ + Se-Adenosylselenomethionine in the cytosol. ATP:L-selenomethione S-adenosyltransferase (EC 2.5.1.6, 2.4.2.13), encoded by WP_089178458.1.

S-adenosyl-L-methionine biosynthesis
- H2O + ATP + L-Methionine => PPi + Phosphate + H+ + S-Adenosyl-L-methionine in the cytosol. ATP:L-methionine S-adenosyltransferase (EC 2.5.1.6, 2.4.2.13), encoded by WP_089178458.1.
- H2O + ATP + Selenomethionine => PPi + Phosphate + H+ + Se-Adenosylselenomethionine in the cytosol. ATP:L-selenomethione S-adenosyltransferase (EC 2.5.1.6, 2.4.2.13), encoded by WP_089178458.1.

L-lactaldehyde degradation (aerobic)
- H2O + NAD + 2-Oxopropanal => 2 H+ + Pyruvate + NADH in the cytosol. Pyruvaldehyde:NAD+ oxidoreductase (EC 1.2.1.22), encoded by WP_006116615.1 or WP_063353568.1 or WP_089179393.1 or WP_089179402.1 or WP_089179531.1.
- H2O + NAD + L-Lactaldehyde => 2 H+ + NADH + L-Lactate in the cytosol. (S)-lactaldehyde:NAD+ oxidoreductase (EC 1.2.1.21), encoded by WP_006116615.1 or WP_063353568.1 or WP_089179393.1 or WP_089179402.1 or WP_089179531.1.

methylglyoxal degradation VII
- H2O + NAD + 2-Oxopropanal => 2 H+ + Pyruvate + NADH in the cytosol. Pyruvaldehyde:NAD+ oxidoreductase (EC 1.2.1.22), encoded by WP_006116615.1 or WP_063353568.1 or WP_089179393.1 or WP_089179402.1 or WP_089179531.1.
- H2O + NAD + D-Lactaldehyde => 2 H+ + NADH + D-Lactate in the cytosol. (R)-Lactaldehyde:NAD+ 2-oxidoreductase (EC 1.2.1.47), encoded by WP_006116615.1 or WP_063353568.1 or WP_089179393.1 or WP_089179402.1 or WP_089179531.1.

L-rhamnose degradation II
- H2O + NAD + 2-Oxopropanal => 2 H+ + Pyruvate + NADH in the cytosol. Pyruvaldehyde:NAD+ oxidoreductase (EC 1.2.1.22), encoded by WP_006116615.1 or WP_063353568.1 or WP_089179393.1 or WP_089179402.1 or WP_089179531.1.
- H2O + NAD + L-Lactaldehyde => 2 H+ + NADH + L-Lactate in the cytosol. (S)-lactaldehyde:NAD+ oxidoreductase (EC 1.2.1.21), encoded by WP_006116615.1 or WP_063353568.1 or WP_089179393.1 or WP_089179402.1 or WP_089179531.1.

acetyl-CoA biosynthesis II (NADP-dependent pyruvate dehydrogenase)
- Pyruvate + NADP + CoA => CO2 + NADPH + Acetyl-CoA in the cytosol. pyruvate:NADP+ 2-oxidoreductase (CoA-acetylating) (EC 1.2.1.51), encoded by WP_089179119.1.

L-malate degradation II
- NAD + L-Malate => CO2 + Pyruvate + NADH in the cytosol. (S)-malate:NAD+ oxidoreductase (decarboxylating) (EC 1.1.1.38), encoded by WP_063353292.1.
- H+ + Oxaloacetate => CO2 + Pyruvate in the cytosol. oxaloacetate carboxy-lyase (pyruvate-forming) (EC 1.1.1.38), no gene assigned.

methylgallate degradation
- H+ + Oxaloacetate => CO2 + Pyruvate in the cytosol. oxaloacetate carboxy-lyase (pyruvate-forming) (EC 1.1.1.38), no gene assigned.

protocatechuate degradation I (meta-cleavage pathway)
- H+ + Oxaloacetate => CO2 + Pyruvate in the cytosol. oxaloacetate carboxy-lyase (pyruvate-forming) (EC 1.1.1.38), no gene assigned.
- H2O + NAD + 5-Carboxymethyl-2-hydroxymuconic semialdehyde <=> 2 H+ + NADH + 5-Carboxymethyl-2-hydroxymuconate in the cytosol. 5-carboxymethyl-2-hydroxymuconic-semialdehyde:NAD+ oxidoreductase (EC 1.2.1.60), encoded by WP_006116615.1 or WP_063353568.1 or WP_089179393.1 or WP_089179402.1 or WP_089179531.1.

2-aminoethylphosphonate degradation I
- NAD + CoA + Acetaldehyde <=> H+ + NADH + Acetyl-CoA in the cytosol. acetaldehyde:NAD+ oxidoreductase (CoA-acetylating) (EC 1.2.1.10), no gene assigned.
- NAD + CoA + Butanal <=> H+ + NADH + Butyryl-CoA in the cytosol. butanal:NAD+ oxidoreductase (CoA-acylating) (EC 1.2.1.10), no gene assigned.

2-hydroxypenta-2,4-dienoate degradation
- NAD + CoA + Acetaldehyde <=> H+ + NADH + Acetyl-CoA in the cytosol. acetaldehyde:NAD+ oxidoreductase (CoA-acetylating) (EC 1.2.1.10), no gene assigned.
- NAD + CoA + Butanal <=> H+ + NADH + Butyryl-CoA in the cytosol. butanal:NAD+ oxidoreductase (CoA-acylating) (EC 1.2.1.10), no gene assigned.

L-threonine degradation IV
- NAD + CoA + Acetaldehyde <=> H+ + NADH + Acetyl-CoA in the cytosol. acetaldehyde:NAD+ oxidoreductase (CoA-acetylating) (EC 1.2.1.10), no gene assigned.
- NAD + CoA + Butanal <=> H+ + NADH + Butyryl-CoA in the cytosol. butanal:NAD+ oxidoreductase (CoA-acylating) (EC 1.2.1.10), no gene assigned.

triethylamine degradation
- NAD + CoA + Acetaldehyde <=> H+ + NADH + Acetyl-CoA in the cytosol. acetaldehyde:NAD+ oxidoreductase (CoA-acetylating) (EC 1.2.1.10), no gene assigned.
- NAD + CoA + Butanal <=> H+ + NADH + Butyryl-CoA in the cytosol. butanal:NAD+ oxidoreductase (CoA-acylating) (EC 1.2.1.10), no gene assigned.

2-deoxy-D-ribose degradation I
- NAD + CoA + Acetaldehyde <=> H+ + NADH + Acetyl-CoA in the cytosol. acetaldehyde:NAD+ oxidoreductase (CoA-acetylating) (EC 1.2.1.10), no gene assigned.
- NAD + CoA + Butanal <=> H+ + NADH + Butyryl-CoA in the cytosol. butanal:NAD+ oxidoreductase (CoA-acylating) (EC 1.2.1.10), no gene assigned.

sulfoacetaldehyde degradation IV
- NAD + CoA + Acetaldehyde <=> H+ + NADH + Acetyl-CoA in the cytosol. acetaldehyde:NAD+ oxidoreductase (CoA-acetylating) (EC 1.2.1.10), no gene assigned.
- NAD + CoA + Butanal <=> H+ + NADH + Butyryl-CoA in the cytosol. butanal:NAD+ oxidoreductase (CoA-acylating) (EC 1.2.1.10), no gene assigned.

methanogenesis from acetate
- Phosphate + Acetyl-CoA <=> CoA + Acetylphosphate in the cytosol. acetyl-CoA:phosphate acetyltransferase (EC 2.3.1.8), encoded by WP_089179117.1.
- ATP + Acetate <=> ADP + Acetylphosphate in the cytosol. ATP:acetate phosphotransferase (EC 2.7.2.15, 2.7.2.1), encoded by WP_089179116.1.

acetate and ATP formation from acetyl-CoA I
- Phosphate + Acetyl-CoA <=> CoA + Acetylphosphate in the cytosol. acetyl-CoA:phosphate acetyltransferase (EC 2.3.1.8), encoded by WP_089179117.1.
- ATP + Acetate <=> ADP + Acetylphosphate in the cytosol. ATP:acetate phosphotransferase (EC 2.7.2.15, 2.7.2.1), encoded by WP_089179116.1.

sulfoacetaldehyde degradation I
- Phosphate + Acetyl-CoA <=> CoA + Acetylphosphate in the cytosol. acetyl-CoA:phosphate acetyltransferase (EC 2.3.1.8), encoded by WP_089179117.1.
- Phosphate + Sulfoacetaldehyde => Acetylphosphate + Sulfite in the cytosol. acetyl-phosphate:sulfite S-acetyltransferase (acyl-phosphate hydrolysing, 2-oxoethyl-forming) (EC 2.3.3.15, 4.4.1.12), encoded by WP_006117449.1.

pyruvate fermentation to acetate II
- Phosphate + Acetyl-CoA <=> CoA + Acetylphosphate in the cytosol. acetyl-CoA:phosphate acetyltransferase (EC 2.3.1.8), encoded by WP_089179117.1.
- ATP + Acetate <=> ADP + Acetylphosphate in the cytosol. ATP:acetate phosphotransferase (EC 2.7.2.15, 2.7.2.1), encoded by WP_089179116.1.

sulfolactate degradation II
- Phosphate + Acetyl-CoA <=> CoA + Acetylphosphate in the cytosol. acetyl-CoA:phosphate acetyltransferase (EC 2.3.1.8), encoded by WP_089179117.1.
- Phosphate + Sulfoacetaldehyde => Acetylphosphate + Sulfite in the cytosol. acetyl-phosphate:sulfite S-acetyltransferase (acyl-phosphate hydrolysing, 2-oxoethyl-forming) (EC 2.3.3.15, 4.4.1.12), encoded by WP_006117449.1.

L-glutamate biosynthesis II
- H2O + L-Glutamate + NADP <=> H+ + NH3 + 2-Oxoglutarate + NADPH in the cytosol. L-Glutamate:NADP+ oxidoreductase (deaminating) (EC 1.4.1.4), encoded by WP_006117501.1 and WP_035351870.1.

L-glutamate biosynthesis III
- H2O + L-Glutamate + NADP <=> H+ + NH3 + 2-Oxoglutarate + NADPH in the cytosol. L-Glutamate:NADP+ oxidoreductase (deaminating) (EC 1.4.1.4), encoded by WP_006117501.1 and WP_035351870.1.

L-glutamate degradation X
- H2O + L-Glutamate + NADP <=> H+ + NH3 + 2-Oxoglutarate + NADPH in the cytosol. L-Glutamate:NADP+ oxidoreductase (deaminating) (EC 1.4.1.4), encoded by WP_006117501.1 and WP_035351870.1.

L-glutamine degradation I
- H2O + L-Glutamine => NH3 + L-Glutamate in the cytosol. L-Glutamine amidohydrolase (EC 3.5.1.38, 3.5.1.2), encoded by WP_035351398.1 and WP_063354791.1.
- H2O + D-Glutamine => NH3 + D-Glutamate in the cytosol. D-Glutamine amidohydrolase (EC 3.5.1.38, 3.5.1.2), encoded by WP_035351398.1 and WP_063354791.1.

L-glutamate biosynthesis I
- H2O + L-Glutamine => NH3 + L-Glutamate in the cytosol. L-Glutamine amidohydrolase (EC 3.5.1.38, 3.5.1.2), encoded by WP_035351398.1 and WP_063354791.1.
- H2O + D-Glutamine => NH3 + D-Glutamate in the cytosol. D-Glutamine amidohydrolase (EC 3.5.1.38, 3.5.1.2), encoded by WP_035351398.1 and WP_063354791.1.

L-alanine degradation II (to D-lactate)
- 2-Oxoglutarate + L-Alanine <=> Pyruvate + L-Glutamate in the cytosol. L-Alanine:2-oxoglutarate aminotransferase (EC 2.6.1.2), encoded by WP_035353357.1.

L-alanine degradation III
- 2-Oxoglutarate + L-Alanine <=> Pyruvate + L-Glutamate in the cytosol. L-Alanine:2-oxoglutarate aminotransferase (EC 2.6.1.2), encoded by WP_035353357.1.

L-alanine biosynthesis II
- 2-Oxoglutarate + L-Alanine <=> Pyruvate + L-Glutamate in the cytosol. L-Alanine:2-oxoglutarate aminotransferase (EC 2.6.1.2), encoded by WP_035353357.1.

PWY-8189
- 2-Oxoglutarate + L-Alanine <=> Pyruvate + L-Glutamate in the cytosol. L-Alanine:2-oxoglutarate aminotransferase (EC 2.6.1.2), encoded by WP_035353357.1.
- H+ + CO2 + Acetyl-CoA + 2 Reducedferredoxin <=> Pyruvate + CoA + 2 Oxidizedferredoxin in the cytosol. pyruvate ferredoxin oxidoreductase (EC 1.2.7.1), no gene assigned.

trans-4-hydroxy-L-proline degradation II
- H2O + NADP + 2,5-Dioxopentanoate <=> 2 H+ + 2-Oxoglutarate + NADPH in the cytosol. 2,5-dioxopentanoate:NADP+ 5-oxidoreductase (EC 1.2.1.26), encoded by WP_006116615.1 or WP_063353568.1 or WP_089178719.1 or WP_089179393.1 or WP_089179531.1.

L-arabinose degradation III
- H2O + NADP + 2,5-Dioxopentanoate <=> 2 H+ + 2-Oxoglutarate + NADPH in the cytosol. 2,5-dioxopentanoate:NADP+ 5-oxidoreductase (EC 1.2.1.26), encoded by WP_006116615.1 or WP_063353568.1 or WP_089178719.1 or WP_089179393.1 or WP_089179531.1.
- L-Arabinonate => H2O + 2-Dehydro-3-deoxy-L-pentonate in the cytosol. L-Arabinonate hydro-lyase (EC 4.2.1.25), encoded by WP_063354703.1.

D-arabinose degradation III
- H2O + NADP + 2,5-Dioxopentanoate <=> 2 H+ + 2-Oxoglutarate + NADPH in the cytosol. 2,5-dioxopentanoate:NADP+ 5-oxidoreductase (EC 1.2.1.26), encoded by WP_006116615.1 or WP_063353568.1 or WP_089178719.1 or WP_089179393.1 or WP_089179531.1.

D-galacturonate degradation II
- H2O + NADP + 2,5-Dioxopentanoate <=> 2 H+ + 2-Oxoglutarate + NADPH in the cytosol. 2,5-dioxopentanoate:NADP+ 5-oxidoreductase (EC 1.2.1.26), encoded by WP_006116615.1 or WP_063353568.1 or WP_089178719.1 or WP_089179393.1 or WP_089179531.1.

D-galactarate degradation II
- H2O + NADP + 2,5-Dioxopentanoate <=> 2 H+ + 2-Oxoglutarate + NADPH in the cytosol. 2,5-dioxopentanoate:NADP+ 5-oxidoreductase (EC 1.2.1.26), encoded by WP_006116615.1 or WP_063353568.1 or WP_089178719.1 or WP_089179393.1 or WP_089179531.1.

D-glucarate degradation II
- H2O + NADP + 2,5-Dioxopentanoate <=> 2 H+ + 2-Oxoglutarate + NADPH in the cytosol. 2,5-dioxopentanoate:NADP+ 5-oxidoreductase (EC 1.2.1.26), encoded by WP_006116615.1 or WP_063353568.1 or WP_089178719.1 or WP_089179393.1 or WP_089179531.1.

D-glucuronate degradation II
- H2O + NADP + 2,5-Dioxopentanoate <=> 2 H+ + 2-Oxoglutarate + NADPH in the cytosol. 2,5-dioxopentanoate:NADP+ 5-oxidoreductase (EC 1.2.1.26), encoded by WP_006116615.1 or WP_063353568.1 or WP_089178719.1 or WP_089179393.1 or WP_089179531.1.

D-xylose degradation III
- H2O + NADP + 2,5-Dioxopentanoate <=> 2 H+ + 2-Oxoglutarate + NADPH in the cytosol. 2,5-dioxopentanoate:NADP+ 5-oxidoreductase (EC 1.2.1.26), encoded by WP_006116615.1 or WP_063353568.1 or WP_089178719.1 or WP_089179393.1 or WP_089179531.1.

L-lyxonate degradation
- H2O + NADP + 2,5-Dioxopentanoate <=> 2 H+ + 2-Oxoglutarate + NADPH in the cytosol. 2,5-dioxopentanoate:NADP+ 5-oxidoreductase (EC 1.2.1.26), encoded by WP_006116615.1 or WP_063353568.1 or WP_089178719.1 or WP_089179393.1 or WP_089179531.1.

D-xylose degradation V
- H2O + NADP + 2,5-Dioxopentanoate <=> 2 H+ + 2-Oxoglutarate + NADPH in the cytosol. 2,5-dioxopentanoate:NADP+ 5-oxidoreductase (EC 1.2.1.26), encoded by WP_006116615.1 or WP_063353568.1 or WP_089178719.1 or WP_089179393.1 or WP_089179531.1.

FeMo cofactor biosynthesis
- H+ + CoA + Homocitrate <=> H2O + 2-Oxoglutarate + Acetyl-CoA in the cytosol. acetyl-CoA:2-oxoglutarate C-acetyltransferase (thioester-hydrolysing, carboxymethyl forming) (EC 2.3.3.14, 4.1.3.21), no gene assigned.

oxalate degradation IV
- 2 H+ + O2 + Oxalate => 2 CO2 + H2O2 in the cytosol. oxalate:oxygen oxidoreductase (EC 1.2.3.4), encoded by WP_006116703.1.

UDP-alpha-D-glucuronate biosynthesis (from UDP-glucose)
- H2O + 2 NAD + UDP-glucose <=> 3 H+ + 2 NADH + UDPglucuronate in the cytosol. UDP-glucose:NAD+ 6-oxidoreductase (EC 1.1.1.22), encoded by WP_082823178.1.

teichuronic acid biosynthesis (B. subtilis 168)
- H2O + 2 NAD + UDP-glucose <=> 3 H+ + 2 NADH + UDPglucuronate in the cytosol. UDP-glucose:NAD+ 6-oxidoreductase (EC 1.1.1.22), encoded by WP_082823178.1.
- UDP-N-acetylglucosamine <=> UDP-N-acetyl-D-galactosamine in the cytosol. UDP-N-acetyl-D-glucosamine 4-epimerase (EC 5.1.3.2), encoded by WP_089178796.1.

type I lipoteichoic acid biosynthesis (S. aureus)
- UTP + Glucose-1-phosphate <=> PPi + UDP-glucose in the cytosol. UTP:alpha-D-glucose-1-phosphate uridylyltransferase (EC 2.7.7.64, 2.7.7.9), encoded by WP_006115192.1.

glycine degradation (Stickland reaction)
- ATP + Acetate <=> ADP + Acetylphosphate in the cytosol. ATP:acetate phosphotransferase (EC 2.7.2.15, 2.7.2.1), encoded by WP_089179116.1.

glycine biosynthesis III
- Glyoxalate + L-Alanine => Pyruvate + Glycine in the cytosol. L-Alanine:glyoxylate aminotransferase (EC 2.6.1.44), encoded by WP_089179365.1 or WP_089179366.1 or WP_089179798.1.

L-alanine degradation I
- L-Alanine <=> D-Alanine in the cytosol. alanine racemase (EC 5.1.1.10, 5.1.1.1), encoded by WP_089179748.1.

ansatrienin biosynthesis
- L-Alanine <=> D-Alanine in the cytosol. alanine racemase (EC 5.1.1.10, 5.1.1.1), encoded by WP_089179748.1.

PWY-8072
- L-Alanine <=> D-Alanine in the cytosol. alanine racemase (EC 5.1.1.10, 5.1.1.1), encoded by WP_089179748.1.

adipate biosynthesis
- ATP + CoA + Succinate <=> Phosphate + ADP + Succinyl-CoA in the cytosol. Succinate:CoA ligase (ADP-forming) (EC 6.2.1.5), no gene assigned.
- H+ + ATP + CoA + Itaconate <=> Phosphate + ADP + Itaconyl-CoA in the cytosol. Itaconate:CoA ligase (ADP-forming) (EC 6.2.1.5), no gene assigned.

adipate degradation
- ATP + CoA + Succinate <=> Phosphate + ADP + Succinyl-CoA in the cytosol. Succinate:CoA ligase (ADP-forming) (EC 6.2.1.5), no gene assigned.
- H+ + ATP + CoA + Itaconate <=> Phosphate + ADP + Itaconyl-CoA in the cytosol. Itaconate:CoA ligase (ADP-forming) (EC 6.2.1.5), no gene assigned.

UDP-N-acetyl-D-galactosamine biosynthesis I
- UDP-N-acetylglucosamine <=> UDP-N-acetyl-D-galactosamine in the cytosol. UDP-N-acetyl-D-glucosamine 4-epimerase (EC 5.1.3.2), encoded by WP_089178796.1.

6-hydroxymethyl-dihydropterin diphosphate biosynthesis III (Chlamydia)
- 3 H2O + GTP => PPi + 3 H+ + Formate + 2,5-Diamino-6-(5'-phosphoribosylamino)-4-pyrimidineone in the cytosol. GTP 7,8-8,9-dihydrolase (diphosphate-forming) (EC 3.5.4.25), encoded by WP_089179944.1.
- Dihydroneopterin => Glycolaldehyde + 6-hydroxymethyl dihydropterin in the cytosol. 2-amino-4-hydroxy-6-(D-erythro-1,2,3-trihydroxypropyl)-7,8-dihydropteridine glycolaldehyde-lyase (EC 4.1.2.25), no gene assigned.

toxoflavin biosynthesis
- 3 H2O + GTP => PPi + 3 H+ + Formate + 2,5-Diamino-6-(5'-phosphoribosylamino)-4-pyrimidineone in the cytosol. GTP 7,8-8,9-dihydrolase (diphosphate-forming) (EC 3.5.4.25), encoded by WP_089179944.1.

3-dehydroquinate biosynthesis II (archaea)
- ATP + L-Aspartate <=> ADP + 4-Phospho-L-aspartate in the cytosol. ATP:L-aspartate 4-phosphotransferase (EC 2.7.2.4), encoded by WP_035351732.1.
- Phosphate + NADP + L-Aspartate4-semialdehyde <=> H+ + NADPH + 4-Phospho-L-aspartate in the cytosol. L-Aspartate-4-semialdehyde:NADP+ oxidoreductase (phosphorylating) (EC 1.2.1.11), encoded by WP_089178332.1.

spermidine biosynthesis II
- ATP + L-Aspartate <=> ADP + 4-Phospho-L-aspartate in the cytosol. ATP:L-aspartate 4-phosphotransferase (EC 2.7.2.4), encoded by WP_035351732.1.
- Phosphate + NADP + L-Aspartate4-semialdehyde <=> H+ + NADPH + 4-Phospho-L-aspartate in the cytosol. L-Aspartate-4-semialdehyde:NADP+ oxidoreductase (phosphorylating) (EC 1.2.1.11), encoded by WP_089178332.1.

grixazone biosynthesis
- ATP + L-Aspartate <=> ADP + 4-Phospho-L-aspartate in the cytosol. ATP:L-aspartate 4-phosphotransferase (EC 2.7.2.4), encoded by WP_035351732.1.
- Phosphate + NADP + L-Aspartate4-semialdehyde <=> H+ + NADPH + 4-Phospho-L-aspartate in the cytosol. L-Aspartate-4-semialdehyde:NADP+ oxidoreductase (phosphorylating) (EC 1.2.1.11), encoded by WP_089178332.1.

L-methionine biosynthesis IV
- ATP + L-Aspartate <=> ADP + 4-Phospho-L-aspartate in the cytosol. ATP:L-aspartate 4-phosphotransferase (EC 2.7.2.4), encoded by WP_035351732.1.
- Phosphate + NADP + L-Aspartate4-semialdehyde <=> H+ + NADPH + 4-Phospho-L-aspartate in the cytosol. L-Aspartate-4-semialdehyde:NADP+ oxidoreductase (phosphorylating) (EC 1.2.1.11), encoded by WP_089178332.1.

platensimycin biosynthesis
- ATP + L-Aspartate <=> ADP + 4-Phospho-L-aspartate in the cytosol. ATP:L-aspartate 4-phosphotransferase (EC 2.7.2.4), encoded by WP_035351732.1.
- Phosphate + NADP + L-Aspartate4-semialdehyde <=> H+ + NADPH + 4-Phospho-L-aspartate in the cytosol. L-Aspartate-4-semialdehyde:NADP+ oxidoreductase (phosphorylating) (EC 1.2.1.11), encoded by WP_089178332.1.

cremeomycin biosynthesis
- ATP + L-Aspartate <=> ADP + 4-Phospho-L-aspartate in the cytosol. ATP:L-aspartate 4-phosphotransferase (EC 2.7.2.4), encoded by WP_035351732.1.
- Phosphate + NADP + L-Aspartate4-semialdehyde <=> H+ + NADPH + 4-Phospho-L-aspartate in the cytosol. L-Aspartate-4-semialdehyde:NADP+ oxidoreductase (phosphorylating) (EC 1.2.1.11), encoded by WP_089178332.1.

PWY-6559-2
- ATP + L-Aspartate <=> ADP + 4-Phospho-L-aspartate in the cytosol. ATP:L-aspartate 4-phosphotransferase (EC 2.7.2.4), encoded by WP_035351732.1.
- Phosphate + NADP + L-Aspartate4-semialdehyde <=> H+ + NADPH + 4-Phospho-L-aspartate in the cytosol. L-Aspartate-4-semialdehyde:NADP+ oxidoreductase (phosphorylating) (EC 1.2.1.11), encoded by WP_089178332.1.

L-asparagine biosynthesis I
- NH3 + ATP + L-Aspartate => PPi + 2 H+ + AMP + L-Asparagine in the cytosol. L-Aspartate:ammonia ligase (AMP-forming) (EC 6.3.5.4), encoded by WP_089179271.1.
- H2O + ATP + L-Glutamine + L-Aspartate => PPi + 2 H+ + L-Glutamate + AMP + L-Asparagine in the cytosol. L-aspartate:L-glutamine amido-ligase (AMP-forming) (EC 6.3.5.4), encoded by WP_089179271.1.

L-asparagine biosynthesis II
- NH3 + ATP + L-Aspartate => PPi + 2 H+ + AMP + L-Asparagine in the cytosol. L-Aspartate:ammonia ligase (AMP-forming) (EC 6.3.5.4), encoded by WP_089179271.1.

L-asparagine degradation I
- H2O + L-Asparagine => NH3 + L-Aspartate in the cytosol. L-Asparagine amidohydrolase (EC 3.5.1.1), encoded by WP_006117247.1.

PWY-8402
- H2O + L-Asparagine => NH3 + L-Aspartate in the cytosol. L-Asparagine amidohydrolase (EC 3.5.1.1), encoded by WP_006117247.1.

PWY-8419
- L-Aspartate => NH3 + Fumarate in the cytosol. L-Aspartate ammonia-lyase (EC 4.3.1.1), encoded by WP_035350750.1.

S-(6-hydroxy-4-methylhexan-4-yl)-L-cysteinylglycine biosynthesis
- H2O + GSH => L-Glutamate + Cys-Gly in the cytosol. glutathione gamma-glutamylaminopeptidase (EC 3.4.19.13), encoded by WP_089178454.1.

glutathione biosynthesis
- ATP + Glycine + gamma-Glutamylcysteine => Phosphate + H+ + ADP + GSH in the cytosol. gamma-L-Glutamyl-L-cysteine:glycine ligase (ADP-forming) (EC 6.3.2.3), encoded by WP_089179248.1.

ophthalmate biosynthesis
- ATP + Glycine + gamma-Glutamylcysteine => Phosphate + H+ + ADP + GSH in the cytosol. gamma-L-Glutamyl-L-cysteine:glycine ligase (ADP-forming) (EC 6.3.2.3), encoded by WP_089179248.1.

cyanide detoxification II
- H2O + Formamide => NH3 + Formate in the cytosol. Formamide amidohydrolase (EC 3.5.1.49), encoded by WP_006116730.1.

dissimilatory sulfate reduction I (to hydrogen sufide))
- ATP + Sulfate <=> PPi + APS in the cytosol. ATP:sulfate adenylyltransferase (EC 2.7.7.4), encoded by WP_089178924.1 and WP_089178925.1.
- ATP + Selenate => PPi + H+ + Adenylylselenate in the cytosol. ATP:selenate adenylyltransferase (EC 2.7.7.4), encoded by WP_089178924.1 and WP_089178925.1.

sulfite oxidation III
- ATP + Sulfate <=> PPi + APS in the cytosol. ATP:sulfate adenylyltransferase (EC 2.7.7.4), encoded by WP_089178924.1 and WP_089178925.1.
- ATP + Selenate => PPi + H+ + Adenylylselenate in the cytosol. ATP:selenate adenylyltransferase (EC 2.7.7.4), encoded by WP_089178924.1 and WP_089178925.1.

roseoflavin biosynthesis
- ATP + Riboflavin => H+ + ADP + FMN in the cytosol. ATP:riboflavin 5'-phosphotransferase (EC 2.7.1.26), encoded by WP_006116263.1.

L-arginine degradation VII (arginase 3 pathway)
- H2O + L-Arginine => Urea + Ornithine in the cytosol. L-Arginine amidinohydrolase (EC 3.5.3.1), no gene assigned.

canavanine degradation
- H2O + L-Arginine => Urea + Ornithine in the cytosol. L-Arginine amidinohydrolase (EC 3.5.3.1), no gene assigned.

putrescine biosynthesis III
- H2O + L-Arginine => Urea + Ornithine in the cytosol. L-Arginine amidinohydrolase (EC 3.5.3.1), no gene assigned.

D-cycloserine biosynthesis
- Acetyl-CoA + L-Serine => CoA + O-Acetyl-L-serine in the cytosol. acetyl-CoA:L-serine O-acetyltransferase (EC 2.3.1.30), encoded by WP_003625733.1 or WP_089179423.1.

L-cysteine biosynthesis VII (from S-sulfo-L-cysteine)
- Acetyl-CoA + L-Serine => CoA + O-Acetyl-L-serine in the cytosol. acetyl-CoA:L-serine O-acetyltransferase (EC 2.3.1.30), encoded by WP_003625733.1 or WP_089179423.1.

N-3-oxalyl-L-2,3-diaminopropanoate biosynthesis
- Acetyl-CoA + L-Serine => CoA + O-Acetyl-L-serine in the cytosol. acetyl-CoA:L-serine O-acetyltransferase (EC 2.3.1.30), encoded by WP_003625733.1 or WP_089179423.1.

betanidin degradation
- H2O2 + Methanol => 2 H2O + Formaldehyde in the cytosol. methanol:hydrogen-peroxide oxidoreductase (EC 1.11.1.6, 1.11.1.21), encoded by WP_089179005.1 or WP_089179958.1.
- O2 + L-Phenylalanine => H2O + CO2 + 2-Phenylacetamide in the cytosol. L-phenylalanine:oxygen oxidoreductase (decarboxylating) (EC 1.11.1.7), encoded by WP_089179958.1.

matairesinol biosynthesis
- H2O2 + Methanol => 2 H2O + Formaldehyde in the cytosol. methanol:hydrogen-peroxide oxidoreductase (EC 1.11.1.6, 1.11.1.21), encoded by WP_089179005.1 or WP_089179958.1.
- O2 + L-Phenylalanine => H2O + CO2 + 2-Phenylacetamide in the cytosol. L-phenylalanine:oxygen oxidoreductase (decarboxylating) (EC 1.11.1.7), encoded by WP_089179958.1.

sesamin biosynthesis
- H2O2 + Methanol => 2 H2O + Formaldehyde in the cytosol. methanol:hydrogen-peroxide oxidoreductase (EC 1.11.1.6, 1.11.1.21), encoded by WP_089179005.1 or WP_089179958.1.
- O2 + L-Phenylalanine => H2O + CO2 + 2-Phenylacetamide in the cytosol. L-phenylalanine:oxygen oxidoreductase (decarboxylating) (EC 1.11.1.7), encoded by WP_089179958.1.

justicidin B biosynthesis
- H2O2 + Methanol => 2 H2O + Formaldehyde in the cytosol. methanol:hydrogen-peroxide oxidoreductase (EC 1.11.1.6, 1.11.1.21), encoded by WP_089179005.1 or WP_089179958.1.
- O2 + L-Phenylalanine => H2O + CO2 + 2-Phenylacetamide in the cytosol. L-phenylalanine:oxygen oxidoreductase (decarboxylating) (EC 1.11.1.7), encoded by WP_089179958.1.

baicalein degradation (hydrogen peroxide detoxification)
- H2O2 + Methanol => 2 H2O + Formaldehyde in the cytosol. methanol:hydrogen-peroxide oxidoreductase (EC 1.11.1.6, 1.11.1.21), encoded by WP_089179005.1 or WP_089179958.1.
- O2 + L-Phenylalanine => H2O + CO2 + 2-Phenylacetamide in the cytosol. L-phenylalanine:oxygen oxidoreductase (decarboxylating) (EC 1.11.1.7), encoded by WP_089179958.1.

luteolin triglucuronide degradation
- H2O2 + Methanol => 2 H2O + Formaldehyde in the cytosol. methanol:hydrogen-peroxide oxidoreductase (EC 1.11.1.6, 1.11.1.21), encoded by WP_089179005.1 or WP_089179958.1.
- O2 + L-Phenylalanine => H2O + CO2 + 2-Phenylacetamide in the cytosol. L-phenylalanine:oxygen oxidoreductase (decarboxylating) (EC 1.11.1.7), encoded by WP_089179958.1.

xanthommatin biosynthesis
- H2O2 + Methanol => 2 H2O + Formaldehyde in the cytosol. methanol:hydrogen-peroxide oxidoreductase (EC 1.11.1.6, 1.11.1.21), encoded by WP_089179005.1 or WP_089179958.1.
- O2 + L-Phenylalanine => H2O + CO2 + 2-Phenylacetamide in the cytosol. L-phenylalanine:oxygen oxidoreductase (decarboxylating) (EC 1.11.1.7), encoded by WP_089179958.1.

formaldehyde oxidation IV (thiol-independent)
- H2O + NAD + Formaldehyde => 2 H+ + NADH + Formate in the cytosol. Formaldehyde:NAD+ oxidoreductase (EC 1.2.1.46), encoded by WP_063353568.1 or WP_089179393.1 or WP_089179531.1.

rosmarinic acid biosynthesis I
- 2-Oxoglutarate + L-Tryptophan <=> L-Glutamate + Indolepyruvate in the cytosol. L-Tryptophan:2-oxoglutarate aminotransferase (EC 2.6.1.1, 2.6.1.57, 2.6.1.27), encoded by WP_089179365.1 or WP_089179366.1.
- 2-Oxoglutarate + 5-Hydroxy-L-tryptophan <=> L-Glutamate + 5-Hydroxyindolepyruvate in the cytosol. 5-Hydroxy-L-tryptophan:2-oxoglutarate aminotransferase (EC 2.6.1.1, 2.6.1.57, 2.6.1.27), encoded by WP_089179365.1 or WP_089179366.1.